One subsystem of AGORA2 Staphylococcus aureus M0177, a genome-scale metabolic model of Staphylococcus aureus M0177, version 2.01: 6 reactions and 7 genes.

1. N-acetylglutamate synthase, EC 2.3.1.1
   Acetyl-CoA + L-glutamate → N-acetyl-L-glutamate(2-) + CoA + H+  (cytosol)
   Genes: 1158513.3.2381_19_1.peg or 1158513.3.2381_19_1.peg
   MetaNetX MNXR30582

2. Acetylornithine deacetylase, reversible, EC 3.5.1.14, 3.5.1.16
   N(2)-acetyl-L-ornithine + H2O ⇌ Acetate + Ornithine  (cytosol)
   Genes: 1158513.3.2383.peg or 1158513.3.465_8.peg
   MetaNetX MNXR30607

3. ornithine carbamoyltransferase, EC 2.1.3.3
   Carbamoyl phosphate + Ornithine ⇌ L-citrulline + H+ + phosphate  (cytosol)
   Genes: 1158513.3.2131_21.peg or 1158513.3.675_21.peg
   MetaNetX MNXR51003

4. N-acetyl-g-glutamyl-phosphate reductase, EC 1.2.1.38
   2-acetamido-5-oxopentanoate + NADP+ + phosphate ⇌ N-acetyl-L-gamma-glutamyl phosphate(3-) + H+ + NADPH  (cytosol)
   Genes: 1158513.3.2380.peg
   MetaNetX MNXR571

5. Arginase, EC 3.5.3.1
   L-arginine + H2O → Ornithine + Urea  (cytosol)
   Genes: UG9_RS12465
   Rhea 20572; KEGG R00551; MetaNetX MNXR95945

6. Spermidine Synthase, EC 2.5.1.16
   S-Adenosylmethioninamine + Putrescine → 5-Methylthioadenosine + H+ + Spermidine  (cytosol)
   KEGG R01920; MetaNetX MNXR95860

Subsystem: Urea cycle